Peptostreptococcus_stomatis_DSM_17678 (opencobra/cobratoolbox): Cholesterol metabolism
Organism: Peptostreptococcus stomatis DSM 17678
4 reactions and 3 genes.

reaction | equation | compartment | EC | gene rule | PMID
dimethylallyltranstransferase | Dimethylallyl diphosphate + Isopentenyl diphosphate -> Diphosphate + Geranyl diphosphate | cytosol | 2.5.1.1 | unknown gene and g.2602.peg.627 and g.2602.peg.627 and g.2602.peg.627 | -
geranyltranstransferase | Isopentenyl diphosphate + Geranyl diphosphate -> Diphosphate + Farnesyl diphosphate | cytosol | 2.5.1.10 | (g.2602.peg.627 and g.2602.peg.627 and g.2602.peg.627 and unknown gene) or g.2602.peg.627 | -
farnesyltranstransferase | Isopentenyl diphosphate + Farnesyl diphosphate -> Diphosphate + 2-trans,6-trans,10-trans-geranylgeranyl diphosphate(3-) | cytosol | 2.5.1.29 | g.2602.peg.627 or g.2602.peg.9 | -
farnesyltranstransferase (trans,trans,cis-geranylgeranyl diphosphate-generating) | Isopentenyl diphosphate + Farnesyl diphosphate -> Diphosphate + trans,trans,cis-Geranylgeranyl diphosphate | cytosol | 2.5.1.- | g.2602.peg.605 | -